AGORA2 Escherichia coli DEC7B: Bile acid metabolism
Organism: Escherichia coli DEC7B
7 reactions and 2 genes.

1. chenodeoxycholoyltaurine amidohydrolase (DCHOLTRNAH)
   H2O + taurochenodeoxycholate <=> chenodeoxycholate + H+ + Taurine  (cytosol)

2. Glycochenodeoxycholate hydrolysis by bile salt hydrolase (EC 3.5.1.24), periplasmatic (GCDCHOLBHSepp)
   glycochenodeoxycholate + H2O => chenodeoxycholate + Glycine + H+  (periplasm)

3. Glycodeoxycholate hydrolysis by bile salt hydrolase (EC 3.5.1.24), periplasmatic (GDCABSHepp)
   Glycodeoxycholic Acid + H2O => deoxycholic acid + Glycine + H+  (periplasm)

4. rxn03289 (HC01459OR)
   3alpha,7alpha,12alpha,24-Tetrahydroxy-5beta-cholestanoyl-CoA + NAD+ <=> 3alpha,7alpha,12alpha-trihydroxy-24-oxo-5beta-cholestan-26-oyl-CoA(4-) + H+ + NADH  (cytosol)
   Genes: ECDEC7B_RS04755 or ECDEC7B_RS11920

5. Taurochenodeoxycholate hydrolysis by bile salt hydrolase (EC 3.5.1.24, EC 3.5.1.74), periplasmatic (TCDCHOLBHSepp)
   H2O + taurochenodeoxycholate => chenodeoxycholate + H+ + Taurine  (periplasm)

6. Taurocholate hydrolysis by bile salt hydrolase (EC 3.5.1.24), periplasmatic (TCHOLBHSepp)
   H2O + taurocholate => Cholate + H+ + Taurine  (periplasm)

7. Taurodeoxycholate hydrolysis by bile salt hydrolase (EC 3.5.1.24), periplasmatic (TDCABSHepp)
   H2O + Taurodeoxycholic acid => deoxycholic acid + Taurine  (periplasm)